De Novo Triacylglycerol Biosynthesis TG(18:1(11Z)/20:0/20:2(11Z,14Z)) (SMP0033063, PW033965)

Organism: Homo sapiens
Category: Metabolic

Description
A triglyceride (TG, triacylglycerol, TAG, or triacylglyceride) is an ester derived from glycerol and three fatty acids. Triglycerides are the main constituents of body fat in humans and other animals, as well as vegetable fat. They are also present in the blood to enable the bidirectional transference of adipose fat and blood glucose from the liver, and are a major component of human skin oils. (Wikipedia) De novo biosynthesis of triglycerides is also known as the phosphatidic acid pathway, and it is mainly associated with the liver and adipose tissue. All membrane-localized enzymes are coloured dark green in the image. First, dihydroxyacetone phosphate (or glycerone phosphate) from glycolysis is used by the cytosolic enzyme glycerol-3-phosphate dehydrogenase [NAD(+)] to synthesize sn-glycerol 3-phosphate. Second, the mitochondrial outer membrane enzyme glycerol-3-phosphate acyltransferase esterifies an acyl-group to the sn-1 position of sn-glycerol 3-phosphate to form 1-acyl-sn-glycerol 3-phosphate (lysophosphatidic acid or LPA). The next three steps are localized to the endoplasmic reticulum membrane. The enzyme 1-acyl-sn-glycerol-3-phosphate acyltransferase converts LPA into phosphatidic acid (1,2-diacyl-sn-glycerol 3-phosphate) by esterifying an acyl-group to the sn-2 position of the glycerol backbone. Next, magnesium-dependent phosphatidate phosphatase catalyzes the conversion of phosphatidic acid into diacylglycerol. Last, the enzyme diacylglycerol O-acyltransferase synthesizes triacylglycerol from diacylglycerol and a fatty acyl-CoA.

Reactions
1. NADH + Dihydroxyacetone phosphate + Hydrogen Ion => NAD + Glycerol 3-phosphate; enzyme: Glycerol-3-phosphate dehydrogenase [NAD(+)], cytoplasmic (GPD1)
2. Glycerol 3-phosphate + cis-Vaccenoyl-CoA => Coenzyme A + LPA(18:1(11Z)/0:0); enzyme: Glycerol-3-phosphate acyltransferase 1, mitochondrial (GPAM)
3. Eicosanoyl-CoA + LPA(18:1(11Z)/0:0) => Coenzyme A + PA(18:1(11Z)/20:0); enzyme: 1-acyl-sn-glycerol-3-phosphate acyltransferase alpha (AGPAT1)
4. Water + PA(18:1(11Z)/20:0) => DG(18:1(11Z)/20:0/0:0) + Phosphate; enzyme: Phosphatidate phosphatase LPIN1 (LPIN1)
5. DG(18:1(11Z)/20:0/0:0) + Eicosadienoyl-CoA => Coenzyme A + TG(18:1(11Z)/20:0/20:2(11Z,14Z)); enzyme: Diacylglycerol O-acyltransferase 1 (DGAT1)

Linked pathways
Glycolysis via Dihydroxyacetone phosphate

Proteins
Glycerol-3-phosphate acyltransferase 1, mitochondrial (GPAM, Q9HCL2); Glycerol-3-phosphate dehydrogenase [NAD(+)], cytoplasmic (GPD1, P21695); 1-acyl-sn-glycerol-3-phosphate acyltransferase alpha (AGPAT1, Q99943); Diacylglycerol O-acyltransferase 1 (DGAT1, O75907); Phosphatidate phosphatase LPIN1 (LPIN1, Q14693)

Metabolites
Coenzyme A; DG(18:1(11Z)/20:0/0:0); Dihydroxyacetone phosphate; Eicosadienoyl-CoA; Eicosanoyl-CoA; Glycerol 3-phosphate; Hydrogen Ion; LPA(18:1(11Z)/0:0); NAD; NADH; PA(18:1(11Z)/20:0); Phosphate; TG(18:1(11Z)/20:0/20:2(11Z,14Z)); Water; cis-Vaccenoyl-CoA

References
PMID 18238778, PMID 21873652, PMID 16214399, PMID 8944226, PMID 24549054, PMID 7772607, PMID 14702039, PMID 17974005